Diaphorobacter-nitroreducens (paromita98/RECONSTRUCTION-OF-GENOME-SCALE-METABOLIC-MODEL): coumarins biosynthesis (engineered)
Organism: Diaphorobacter nitroreducens
6 reactions and 3 genes.

- ATP + CoA + 4-Coumarate → PPi + H+ + AMP + 4-Coumaroyl-CoA in the cytosol. 4-Coumarate:CoA ligase (AMP-forming) (EC 6.2.1.12), no gene assigned.
- ATP + CoA + Caffeate → PPi + H+ + AMP + Caffeoyl-CoA in the cytosol. Caffeate:CoA ligase (AMP-forming) (EC 6.2.1.12), no gene assigned.
- ATP + CoA + Ferulate → PPi + H+ + AMP + Feruloyl-CoA in the cytosol. Ferulate:CoA ligase (AMP-forming) (EC 6.2.1.34), encoded by NZ_CP016278_1_2143657_2142227 or NZ_CP016278_1_2519788_2518409 or NZ_CP016278_1_3089015_3087606.
- ATP + CoA + Sinapate → PPi + H+ + AMP + Sinapoyl-CoA in the cytosol. Sinapate:CoA ligase (AMP-forming) (EC 6.2.1.12), no gene assigned.
- ATP + CoA + (E)-Cinnamate → PPi + H+ + AMP + Cinnamoyl-CoA in the cytosol. trans-Cinnamate:CoA ligase (AMP-forming) (EC 6.2.1.12), no gene assigned.
- ATP + CoA + 5-Hydroxyferulate → PPi + AMP + 5-Hydroxyferuloyl-CoA in the cytosol. 4-coumarate:CoA ligase (AMP-forming) (EC 6.2.1.12), no gene assigned.